One subsystem of Path2Models BMID000000141914, a genome-scale metabolic model of Brucella melitensis biotype 2 (strain ATCC 23457): 19 reactions and 19 genes.
The model assigns no subsystems; reactions are grouped by the KEGG pathway of their KEGG reaction, so a group may be only a fragment of its pathway. Arrows are two-way because the pipeline did not curate directions.

1. S-adenosyl-L-methionine:3-(all-trans-octaprenyl)benzene-1,2-diol 2-O-methyltransferase, EC 2.1.1.222, 2.1.1.64
   H(+) + 2-methoxy-6-(all-trans-octaprenyl)phenol + S-adenosyl-L-homocysteine <-> S-adenosyl-L-methionine + 3-(all-trans-octaprenyl)benzene-1,2-diol  (intracellular)
   Genes: BMEA_A1926 or MetaCyc_GJOX_1876_MONOMER

2. R04987, EC 1.14.13.-
   3-(all-trans-octaprenyl)benzene-1,2-diol + H2O + NADP(+) <-> H(+) + 2-octaprenylphenol + dioxygen + NADPH  (intracellular)
   Genes: BMEA_B1052 or MetaCyc_GJOX_3209_MONOMER

3. 3-octaprenyl-4-hydroxybenzoate carboxy-lyase, EC 4.1.1.-
   H(+) + 4-hydroxy-3-octaprenylbenzoate <-> CO(2) + 2-octaprenylphenol  (intracellular)
   Genes: BMEA_B0293 or BMEA_B0294 or MetaCyc_GJOX_2470_MONOMER or MetaCyc_GJOX_2471_MONOMER

4. 4-hydroxy-3-polyprenylbenzoate carboxy-lyase, EC 4.1.1.-
   H(+) + 4-Hydroxy-3-polyprenylbenzoate <-> CO(2) + 2-Polyprenylphenol  (intracellular)
   Genes: BMEA_B0293 or BMEA_B0294

5. 2-polyprenylphenol,NADPH:oxygen oxidoreductase (6-hydroxylating)
   H2O + NADP(+) + 2-Polyprenyl-6-hydroxyphenol <-> H(+) + dioxygen + 2-Polyprenylphenol + NADPH  (intracellular)
   Genes: BMEA_B1052

6. R08773, EC 1.14.13.-
   H2O + 2-Polyprenyl-6-methoxy-1,4-benzoquinone <-> dioxygen + 2-Polyprenyl-6-methoxyphenol  (intracellular)
   Genes: BMEA_A1952 or BMEA_B0546

7. S-adenosyl-L-methionine:3-polyprenylcatechol 1-O-methyltransferase, EC 2.1.1.222
   H(+) + S-adenosyl-L-homocysteine + 2-Polyprenyl-6-methoxyphenol <-> S-adenosyl-L-methionine + 2-Polyprenyl-6-hydroxyphenol  (intracellular)
   Genes: BMEA_A1926

8. R08781, EC 2.1.1.114, 2.1.1.64
   S-adenosyl-L-homocysteine + Ubiquinone <-> S-adenosyl-L-methionine + 2-Polyprenyl-3-methyl-5-hydroxy-6-methoxy-1,4-benzoquinone  (intracellular)
   Genes: BMEA_A1926

9. R05614, EC 2.1.1.64
   H(+) + S-adenosyl-L-homocysteine + Ubiquinone-8 <-> S-adenosyl-L-methionine + 5-hydroxy-6-methoxy-3-methyl-2-octaprenyl-1,4-benzoquinone  (intracellular)
   Genes: BMEA_A1926

10. R06859, EC 2.1.1.163
   H(+) + Phylloquinone + S-adenosyl-L-homocysteine <-> S-adenosyl-L-methionine + demethylphylloquinone  (intracellular)
   Genes: BMEA_B1053

11. S-adenosyl-L-methione:demethylmenaquinone methyltransferase, EC 2.1.1.163
   H(+) + S-adenosyl-L-homocysteine + Menaquinone <-> S-adenosyl-L-methionine + 2-Demethylmenaquinone  (intracellular)
   Genes: BMEA_B1053

12. R08774, EC 2.1.1.201
   S-adenosyl-L-homocysteine + 2-Polyprenyl-3-methyl-6-methoxy-1,4-benzoquinone <-> S-adenosyl-L-methionine + 2-Polyprenyl-6-methoxy-1,4-benzoquinone  (intracellular)
   Genes: BMEA_B1053

13. methyltransferase, EC 2.1.1.163, 2.1.1.201
   H(+) + S-adenosyl-L-homocysteine + 2-Octaprenyl-3-methyl-6-methoxy-1,4-benzoquinone <-> S-adenosyl-L-methionine + 6-methoxy-2-octaprenyl-1,4-benzoquinone  (intracellular)
   Genes: BMEA_B1053

14. R04989, EC 1.14.13.-
   2-methoxy-6-(all-trans-octaprenyl)phenol + dioxygen + NADPH <-> 6-methoxy-2-octaprenyl-1,4-benzoquinone + H2O + NADP(+)  (intracellular)
   Genes: BMEA_A1952 or BMEA_B0546

15. chorismate hydroxymutase, EC 5.4.4.2, 5.4.99.6
   chorismate(2-) <-> isochorismate(2-)  (intracellular)
   Genes: BMEA_B0018 or MetaCyc_GJOX_2203_MONOMER

16. L-tyrosine:2-oxoglutarate aminotransferase, EC 2.6.1.1, 2.6.1.5, 2.6.1.57, 2.6.1.9
   2-oxoglutarate + L-tyrosine zwitterion <-> 3-(4-hydroxyphenyl)pyruvate + L-glutamate  (intracellular)
   Genes: BMEA_A1547 or BMEA_A0673 or BMEA_A2044

17. 4-(2-carboxyphenyl)-4-oxobutanoyl-CoA dehydratase (cyclizing), EC 4.1.3.36
   H2O + 1,4-dihydroxy-2-naphthoyl-CoA(4-) <-> H(+) + 4-(2'-carboxyphenyl)-4-oxobutyryl-CoA  (intracellular)
   Genes: MetaCyc_GJOX_1304_MONOMER

18. Polyisopentenylpyrolinate:4-hydroxybenzoate nonaprenyltransferase, EC 2.5.1.-, 2.5.1.39
   H(+) + diphosphate(3-) + 4-Hydroxy-3-polyprenylbenzoate <-> 4-hydroxybenzoate + all-trans-Polyprenyl diphosphate  (intracellular)
   Genes: BMEA_A0446

19. all-trans-octaprenyl-diphosphate:4-hydroxybenzoate 3-octaprenyltransferase, EC 2.5.1.-, 2.5.1.39
   4-hydroxybenzoate + all-trans-Octaprenyl diphosphate <-> diphosphate(3-) + 4-hydroxy-3-octaprenylbenzoate  (intracellular)
   Genes: BMEA_A0446 or MetaCyc_GJOX_428_MONOMER

Genes: BMEA_A1926, MetaCyc_GJOX_1876_MONOMER, BMEA_B1052, MetaCyc_GJOX_3209_MONOMER, BMEA_B0293, BMEA_B0294, MetaCyc_GJOX_2470_MONOMER, MetaCyc_GJOX_2471_MONOMER, BMEA_B0018, MetaCyc_GJOX_2203_MONOMER, BMEA_A0446, MetaCyc_GJOX_428_MONOMER, BMEA_B1053, BMEA_A1952, BMEA_B0546, BMEA_A1547, BMEA_A0673, BMEA_A2044, MetaCyc_GJOX_1304_MONOMER

Subsystem: Ubiquinone and other terpenoid-quinone biosynthesis